KBase model GCF_000731315.1: Fructose and mannose metabolism
Organism: Neorhizobium galegae bv. orientalis str. HAMBI 540
7 reactions and 7 genes.
The model file names no subsystems; reactions are grouped by the subsystem or pathway that their identifiers have in BiGG, VMH, KEGG or MetaCyc, so a group may be only a fragment of its pathway.

1. GDP-L-fucose:NADP+ 4-oxidoreductase (3,5-epimerizing) (rxn03962_c0), EC 1.1.1.271
   NADP + GDP-L-fucose <=> NADPH + H+ + GDP-4-dehydro-D-rhamnose  (cytosol)
   Genes: fcl [RG540_RS05865]

2. D-Mannitol:NAD+ 2-oxidoreductase (rxn00629_c0), EC 1.1.1.11, 1.1.1.124, 1.1.1.138
   NAD + D-Mannitol <=> NADH + H+ + D-Fructose  (cytosol)
   Genes: RG540_RS15980

3. L-Rhamnose ketol-isomerase (rxn01761_c0), EC 5.3.1.14
   L-Rhamnose <=> L-Rhamnulose  (cytosol)
   Genes: rhaI [RG540_RS17315]

4. L-Rhamnulose-1-phosphate lactaldehyde-lyase (rxn01621_c0), EC 4.1.2.19
   L-Rhamnulose 1-phosphate <=> Glycerone-phosphate + L-Lactaldehyde  (cytosol)
   Genes: RG540_RS17320

5. D-Mannose 6-phosphate 1,6-phosphomutase (rxn01329_c0), EC 5.4.2.8
   D-mannose-6-phosphate <=> D-Mannose1-phosphate  (cytosol)
   Genes: RG540_RS21580

6. GDP:D-mannose-1-phosphate guanylyltransferase (rxn00640_c0), EC 2.7.7.22
   GDP + D-Mannose1-phosphate <=> Phosphate + GDP-mannose  (cytosol)
   Genes: RG540_RS21575

7. GDP-mannose 4,6-hydro-lyase (GDP-4-dehydro-6-deoxy-D-mannose-forming) (rxn00642_c0), EC 4.2.1.47
   GDP-mannose => H2O + GDP-4-dehydro-D-rhamnose  (cytosol)
   Genes: gmd [RG540_RS05860]